Lactobacillus graminis DSM 20719 (Tjmoutinho/Lactobacillus): Alanine, aspartate and glutamate metabolism
Organism: Latilactobacillus graminis DSM 20719
6 reactions and 5 genes.
The model file names no subsystems; reactions are grouped by the subsystem or pathway that their identifiers have in BiGG, VMH, KEGG or MetaCyc, so a group may be only a fragment of its pathway.

1. N-Acetyl-L-aspartate amidohydrolase (rxn00345_c), EC 3.5.1.15
   H2O + N-Acetyl-L-aspartate <-> Acetate + L-Aspartate  (cytosol)
   Genes: 1423752_._3_._peg_._470

2. L-Aspartate:2-oxoglutarate aminotransferase (rxn00260_c), EC 2.6.1.1
   2-Oxoglutarate + L-Aspartate <-> L-Glutamate + Oxaloacetate  (cytosol)
   Genes: 1423752_._3_._peg_._1766

3. L-Glutamate:ammonia ligase (ADP-forming) (rxn00187_c), EC 6.3.1.2
   ATP + NH3 + L-Glutamate -> ADP + Phosphate + L-Glutamine + H+  (cytosol)
   Genes: 1423752_._3_._peg_._1795

4. L-Glutamate:NADP+ oxidoreductase (transaminating) (rxn00085_c), EC 1.4.1.13
   NADPH + 2-Oxoglutarate + L-Glutamine + H+ -> NADP + 2 L-Glutamate  (cytosol)

5. Carbon-dioxide:ammonia ligase (ADP-forming,carbamate-phosphorylating) (rxn00113_c), EC 6.3.4.16, 6.3.4.16-
   H2O + 2 ATP + CO2 + NH3 <-> 2 ADP + Phosphate + 3 H+ + Carbamoylphosphate  (cytosol)
   Genes: 1423752_._3_._peg_._213

6. L-Asparagine amidohydrolase (rxn00342_c), EC 3.5.1.1, 3.5.1.38
   H2O + L-Asparagine -> NH3 + L-Aspartate  (cytosol)
   Genes: 1423752_._3_._peg_._258

Genes: 1423752_._3_._peg_._470, 1423752_._3_._peg_._1795, 1423752_._3_._peg_._213, 1423752_._3_._peg_._1766, 1423752_._3_._peg_._258